One subsystem of Generic genome-scale metabolic model of Homo sapiens (QuantitativeBiology/ai-hackathon-humangem), a genome-scale metabolic model of Homo sapiens: 18 reactions and 13 genes.

1. medium-chain acyl-CoA dehydrogenase (linoleoyl-CoA), EC 1.3.8.7, 1.3.8.8, 1.3.8.9, 1.3.99.-
   FAD + linoleoyl-CoA → FADH2 + trans,cis,cis-2,9,12-octadecatrienoyl-CoA  (mitochondria)
   Genes: ACADVL or ACADL or ACADM or ACAD9
   Evidence: PMID 8973539, 10407780, 11356167
   Note: Harpers illustrated Biochemistry (2009) 28th edition page 242, ISBN:9781282335806

2. hydroxyacyl-CoA dehydrogenase trifunctional multienzyme complex, EC 4.2.1.17
   H2O + trans,cis,cis-2,9,12-octadecatrienoyl-CoA → (3S)-3-hydroxylinoleoyl-CoA  (mitochondria)
   Genes: HADHA
   Evidence: PMID 9920399, 10407780, 7923814, 9568246
   Note: Harpers illustrated Biochemistry (2009) 28th edition page 242, ISBN:9781282335806

3. 3-hydroxyacyl-CoA dehydrogenase ((3S)-3-hydroxylinoleoyl-CoA), EC 1.1.1.35, 1.1.1.211
   (3S)-3-hydroxylinoleoyl-CoA + NAD+ → 3-oxolinoleoyl-CoA + H+ + NADH  (mitochondria)
   Genes: HSD17B10 and HADHA and HADH
   Evidence: PMID 7846063
   Note: Harpers illustrated Biochemistry (2009) 28th edition page 242, ISBN:9781282335806

4. acetyl-CoA C-acyltransferase (3-oxolinoleoyl-CoA), EC 2.3.1.16, 1.1.1.211
   3-oxolinoleoyl-CoA + CoA → acetyl-CoA + cis,cis-palmito-7,10-dienoyl-CoA  (mitochondria)
   Genes: HADHA and HADHB and ACAA2
   Evidence: PMID 10407780, 9920399, 7923814, 9568246
   Note: Harpers illustrated Biochemistry (2009) 28th edition page 242, ISBN:9781282335806

5. medium-chain acyl-CoA dehydrogenase (cis,cis-palmito-7,10-dienoyl-CoA), EC 1.3.8.7, 1.3.8.8, 1.3.8.9, 1.3.99.-
   cis,cis-palmito-7,10-dienoyl-CoA + FAD → FADH2 + trans,cis,cis-2,7,10-hexadecatrienoyl-CoA  (mitochondria)
   Genes: ACADVL or ACADL or ACADM or ACAD9
   Evidence: PMID 8973539, 10407780, 11356167

6. hydroxyacyl-CoA dehydrogenase trifunctional multienzyme complex, EC 4.2.1.17
   H2O + trans,cis,cis-2,7,10-hexadecatrienoyl-CoA → (3S)-3-hydroxy-cis,cis-palmito-7,10-dienoyl-CoA  (mitochondria)
   Genes: HADHA
   Evidence: PMID 9920399, 9568246, 7923814, 10407780, 7775433, 10407780

7. 3-hydroxyacyl-CoA dehydrogenase, EC 1.1.1.35, 1.1.1.211
   (3S)-3-hydroxy-cis,cis-palmito-7,10-dienoyl-CoA + NAD+ → 3-oxo-cis,cis-7,10-hexadecadienoyl-CoA + H+ + NADH  (mitochondria)
   Genes: HSD17B10 and HADHA and HADH
   Evidence: PMID 10407780, 7775433

8. acetyl-CoA C-acyltransferase (3-oxo-cis,cis-7,10-hexadecadienoyl-CoA), EC 2.3.1.16, 1.1.1.211
   3-oxo-cis,cis-7,10-hexadecadienoyl-CoA + CoA → acetyl-CoA + (5Z,8Z)-tetradecadienoyl-CoA  (mitochondria)
   Genes: HADHA and HADHB and ACAA2
   Evidence: PMID 10407780, 9568246, 7923814, 9920399, 7775433, 10407780

9. medium-chain acyl-CoA dehydrogenase (cis,cis-myristo-5,8-dienoyl-CoA), EC 1.3.8.7, 1.3.8.8, 1.3.8.9, 1.3.99.-
   (5Z,8Z)-tetradecadienoyl-CoA + FAD → FADH2 + trans-2-cis,cis-5,8-tetradecatrienoyl-CoA  (mitochondria)
   Genes: ACADVL or ACADL or ACADM or ACAD9
   Evidence: PMID 8973539, 10407780, 11356167

10. hydroxyacyl-CoA dehydrogenase trifunctional multienzyme complex, EC 4.2.1.17
   H2O + trans-2-cis,cis-5,8-tetradecatrienoyl-CoA → 3(S)-hydroxy-(5Z,8Z)-tetradecadienoyl-CoA  (mitochondria)
   Genes: HADHA

11. 3-hydroxyacyl-CoA dehydrogenase (3(S)-hydroxy-(5Z,8Z)-tetradecadienoyl-CoA), EC 1.1.1.35, 1.1.1.211
   3(S)-hydroxy-(5Z,8Z)-tetradecadienoyl-CoA + NAD+ → 3-oxo-cis,cis-5,8-tetradecadienoyl-CoA + H+ + NADH  (mitochondria)
   Genes: HSD17B10 and HADHA and HADH

12. acetyl-CoA C-acyltransferase (3-oxo-cis,cis-5,8-tetradecadienoyl-CoA), EC 2.3.1.16, 1.1.1.211
   3-oxo-cis,cis-5,8-tetradecadienoyl-CoA + CoA → acetyl-CoA + cis,cis-3,6-dodecadienoyl-CoA  (mitochondria)
   Genes: HADHA and HADHB and ACAA2

13. cis,cis-3,6-Dodecadienoyl-CoA delta3-cis-delta2-trans-isomerase, EC 5.3.3.8, 5.3.3.-
   cis,cis-3,6-dodecadienoyl-CoA → trans,cis-lauro-2,6-dienoyl-CoA  (mitochondria)
   Genes: ECH1 or ECI1 or ECI2
   Evidence: PMID 10407780

14. enoyl-CoA hydratase (trans,cis-lauro-2,6-dienoyl-CoA), EC 4.2.1.17
   H2O + trans,cis-lauro-2,6-dienoyl-CoA → (3S)-3-hydroxydodec-cis-6-enoyl-CoA  (mitochondria)
   Genes: HADHA or ECHS1
   Evidence: PMID 9920399, 10407780, 7923814, 9568246

15. 3-hydroxyacyl-CoA dehydrogenase ((3S)-3-hydroxydodec-cis-6-enoyl-CoA), EC 1.1.1.35, 1.1.1.211
   (3S)-3-hydroxydodec-cis-6-enoyl-CoA + NAD+ → 3-oxolaur-6-cis-enoyl-CoA + H+ + NADH  (mitochondria)
   Genes: HSD17B10 and HADHA and HADH

16. acetyl-CoA C-acyltransferase (3-oxolaur-6-cis-enoyl-CoA), EC 2.3.1.16, 1.1.1.211
   3-oxolaur-6-cis-enoyl-CoA + CoA → 4-cis-decenoyl-CoA + acetyl-CoA  (mitochondria)
   Genes: HADHA and HADHB and ACAA2
   Evidence: PMID 7923814, 9920399, 10407780, 9568246

17. medium-chain acyl-CoA dehydrogenase (4-cis-decenoyl-CoA), EC 1.3.8.7, 1.3.8.8, 1.3.8.9, 1.3.99.-
   4-cis-decenoyl-CoA + FAD → FADH2 + 2-trans-4-cis-decadienoyl-CoA  (mitochondria)
   Genes: ACADVL or ACADL or ACADM or ACAD9
   Evidence: PMID 8973539, 10407780, 11356167

18. Delta(3)-Delta(2)-enoyl-CoA isomerase ((2E)-decenoyl-CoA), EC 5.3.3.8
   (2E)-decenoyl-CoA ⇌ trans-3-decenoyl-CoA  (mitochondria)
   Genes: ECI1 or ECI2
   Evidence: PMID 11356164, 7775433

Genes: ACADVL, ACADL, ACADM, ACAD9, HADHA, HSD17B10, HADH, HADHB, ACAA2, ECH1, ECI1, ECI2, ECHS1

Subsystem: Beta oxidation of di-unsaturated fatty acids (n-6) (mitochondrial)